One subsystem of eciML1515-basic (HanhanXioyoge/ECOMAP), a genome-scale metabolic model of Escherichia coli str. K-12 substr. MG1655: 292 reactions and 231 genes (part 2 of 2).
The model file names no subsystems; reactions are grouped by the subsystem or pathway that their identifiers have in BiGG, VMH, KEGG or MetaCyc, so a group may be only a fragment of its pathway.

reaction | equation | compartment | EC | gene rule | PMID
NADPH-dependent curcumin reductase | Curcumin + H+ + NADPH + 3.57609 prot_pool → Dihydrocurcumin + NADP+ | cytosol | - | curA [b1449] | -
NADPH-dependent dihydrocurcumin reductase | Dihydrocurcumin + H+ + NADPH + 3.60408 prot_pool → NADP+ + Tetrahydrocurcumin | cytosol | - | curA [b1449] | -
Cytidine hydrolase | Cytidine + H2O + 0.779717 prot_pool → Cytosine + D-Ribose | cytosol | 3.2.2.3, 3.2.2.8 | rihB [b2162] or rihA [b0651] or rihC [b0030] | -
2,3-diaminopropionate amonnia lyase | 2,3-diaminopropionate + H2O + 0.205385 prot_pool → 2 Ammonium + Pyruvate | cytosol | 4.3.1.15 | ygeX [b2871] | -
Chito-oligosaccharide mono-deacetylase | Diacetylchitobiose-6-phosphate + H2O + 0.261525 prot_pool → Acetate + N-monoacetylchitobiose 6'-phosphate | cytosol | - | chbG [b1733] | -
Monoacetylchitobiose-6-phosphate hydrolase | H2O + N-monoacetylchitobiose 6'-phosphate + 0.0697501 prot_pool → N-Acetyl-D-glucosamine 6-phosphate + D-Glucosamine | cytosol | - | chbF [b1734] | -
Dihydropteridine reductase | 6,7-Dihydropteridine + 3 H+ + NADPH + 0.738463 prot_pool → NADP+ + 5,6,7,8-tetrahydropteridine | cytosol | 1.5.1.34 | nfsB [b0578] | -
Dihydropteridine reductase (NADH) | 6,7-Dihydropteridine + 3 H+ + NADH + 0.965508 prot_pool → NAD+ + 5,6,7,8-tetrahydropteridine | cytosol | 1.5.1.34 | nfsB [b0578] | -
2,5-diketo-D-gluconate reductase | 2,5-diketo-D-gluconate + H+ + NADPH + 3.14498 prot_pool → 2-Dehydro-L-gulonate + NADP+ | cytosol | - | dkgA [b3012] or dkgB [b0207] | -
2-Dehydro-L-gulonate reductase to gluconate (NADH) | 2-Dehydro-L-gulonate + H+ + NADH + 1.29371e-05 prot_pool → D-Gluconate + NAD+ | cytosol | - | ghrB [b3553] | -
5-keto-D-gluconate 5-reductase | D-Gluconate + NAD+ + 0.0208811 prot_pool → 5-Dehydro-D-gluconate + H+ + NADH | cytosol | - | kduD [b2842] or idnO [b4266] | -
5-dehydro-D-gluconate reductase | 5-Dehydro-D-gluconate + H+ + NADPH + 0.0208811 prot_pool → D-Gluconate + NADP+ | cytosol | 1.1.1.69 | idnO [b4266] | -
Gluconokinase | ATP + D-Gluconate + 0.571433 prot_pool → 6-Phospho-D-gluconate + ADP + H+ | cytosol | 2.7.1.12 | gntK [b3437] or idnK [b4268] | -
Phosphogluconate phosphatase | 6-Phospho-D-gluconate + H2O + 2.82674 prot_pool → D-Gluconate + Phosphate | cytosol | - | yieH [b3715] or yqaB [b2690] | -
5-keto-D-gluconate 5-reductase (reversible) | 5-Dehydro-D-gluconate + H+ + NADH + 0.0208811 prot_pool → D-Gluconate + NAD+ | cytosol | - | kduD [b2842] or idnO [b4266] | -
L-idonate 5-dehydrogenase | 5-Dehydro-D-gluconate + H+ + NADH + 0.0807508 prot_pool → L-Idonate + NAD+ | cytosol | 1.1.1.264, 1.1.1.366 | idnD [b4267] | -
L-idonate 5-dehydrogenase (reversible) | L-Idonate + NAD+ + 0.0807508 prot_pool → 5-Dehydro-D-gluconate + H+ + NADH | cytosol | 1.1.1.264, 1.1.1.366 | idnD [b4267] | -
L-indonate 5-dehydrogenase (NADP) | 5-Dehydro-D-gluconate + H+ + NADPH + 0.0807508 prot_pool → L-Idonate + NADP+ | cytosol | 1.1.1.264 | idnD [b4267] | -
2-Dehydro-L-gulonate reductase to gluconate (NADPH) | 2-Dehydro-L-gulonate + H+ + NADPH + 1.29371e-05 prot_pool → D-Gluconate + NADP+ | cytosol | - | ghrB [b3553] | -
2-dehydro-L-gulonate reductase (NADH) | 2-Dehydro-L-gulonate + H+ + NADH + 1.29371e-05 prot_pool → L-Idonate + NAD+ | cytosol | - | ghrB [b3553] | -
2-dehydro-L-gulonate reductase (NADPH) | 2-Dehydro-L-gulonate + H+ + NADPH + 1.29371e-05 prot_pool → L-Idonate + NADP+ | cytosol | - | ghrB [b3553] | -
2,5-diketo-D-gluconate reductase (NADH) | 2,5-diketo-D-gluconate + H+ + NADH + 1.29371e-05 prot_pool → 5-Dehydro-D-gluconate + NAD+ | cytosol | - | ghrB [b3553] | -
2,5-diketo-D-gluconate reductase (NADPH) | 2,5-diketo-D-gluconate + H+ + NADPH + 1.29371e-05 prot_pool → 5-Dehydro-D-gluconate + NADP+ | cytosol | 1.1.1.215 | ghrB [b3553] | -
2,3 dioxo-L-gulonate reductase | 2,3-Dioxo-L-gulonate + H+ + NADH + 0.192523 prot_pool → 3-Dehydro-L-gulonate + NAD+ | cytosol | 1.1.1.130 | yiaK [b3575] | -
3-keto-L-gulonate kinase | 3-Dehydro-L-gulonate + ATP + 0.973844 prot_pool → 3-keto-L-gulonate-6-phosphate + ADP + H+ | cytosol | 2.7.1.53 | lyxK [b3580] | -
D(-)-tartrate dehydratase | D-tartrate + 0.0145181 prot_pool → H2O + Oxaloacetate | cytosol | 4.2.1.81 | fumB [b4122] | -
Erythrose-4-phosphate phosphatase | D-Erythrose 4-phosphate + H2O + 0.0761086 prot_pool → D-erythrose + Phosphate | cytosol | - | ybiV [b0822] or hxpA [b2293] or yqaB [b2690] or yigL [b3826] or hxpB [b1727] | -
D-fructose 1-phosphate phosphatase | D-Fructose 1-phosphate + H2O + 0.0761086 prot_pool → D-Fructose + Phosphate | cytosol | - | yqaB [b2690] or hxpA [b2293] or ybiV [b0822] or yidA [b3697] | -
Fructose-1-phosphate kinase | ATP + D-Fructose 1-phosphate + 0.159603 prot_pool → ADP + D-Fructose 1,6-bisphosphate + H+ | cytosol | 2.7.1.56 | fruK [b2168] | -
Glycerol-2-phosphate phosphatase | Glycerol 2-phosphate + H2O + 37.0554 prot_pool → Glycerol + Phosphate | cytosol | 3.1.3.19 | suhB [b2533] | -
Glycerol 2-phosphate phosphatase (periplasmic) | Glycerol 2-phosphate [periplasm] + H2O [periplasm] + 0.267068 prot_pool [cytosol] → Glycerol [periplasm] + Phosphate [periplasm] | several | 3.1.3.19 | aphA [b4055] or phoA [b0383] | -
Galactarate dehydratase | D-Galactarate + 0.712146 prot_pool → 5-Dehydro-4-deoxy-D-glucarate + H2O | cytosol | 4.2.1.42 | garD [b3128] | -
5-dehydro-4-deoxyglucarate aldolase | 5-Dehydro-4-deoxy-D-glucarate + 0.0170172 prot_pool → 2-Hydroxy-3-oxopropanoate + Pyruvate | cytosol | 4.1.2.20 | garL [b3126] | -
Hydroxypyruvate isomerase (reversible) | 2-Hydroxy-3-oxopropanoate + 0.000591235 prot_pool → Hydroxypyruvate | cytosol | 5.3.1.22 | hyi [b0508] | -
Hydroxypyruvate isomerase | Hydroxypyruvate + 0.000591235 prot_pool → 2-Hydroxy-3-oxopropanoate | cytosol | 5.3.1.22 | hyi [b0508] | -
Tartronate semialdehyde reductase | 2-Hydroxy-3-oxopropanoate + H+ + NADH + 0.0347817 prot_pool → (R)-Glycerate + NAD+ | cytosol | 1.1.1.60 | glxR [b0509] or garR [b3125] | -
Tartronate semialdehyde reductase (reversible) | (R)-Glycerate + NAD+ + 0.0347817 prot_pool → 2-Hydroxy-3-oxopropanoate + H+ + NADH | cytosol | 1.1.1.60 | glxR [b0509] or garR [b3125] | -
Hydroxypyruvate reductase (NADH) | H+ + Hydroxypyruvate + NADH + 0.135617 prot_pool → (R)-Glycerate + NAD+ | cytosol | 1.1.1.26, 1.1.1.29, 1.1.1.81 | ghrA [b1033] or ghrB [b3553] | -
Hydroxypyruvate reductase (NADPH) | H+ + Hydroxypyruvate + NADPH + 0.151038 prot_pool → (R)-Glycerate + NADP+ | cytosol | 1.1.1.79, 1.1.1.81 | ghrA [b1033] or ghrB [b3553] | -
L-galactonate oxidoreductase | L-Galactonate + NAD+ + 0.611927 prot_pool → H+ + NADH + D-Tagaturonate | cytosol | 1.1.1. | lgoD [b4358] | -
Glucuronate isomerase (D-galacturonate) (reversible) | D-Tagaturonate + 0.0765122 prot_pool → D-Galacturonate | cytosol | 5.3.1.12 | uxaC [b3092] | -
Glucuronate isomerase (D-galacturonate) | D-Galacturonate + 6.2485 prot_pool → D-Tagaturonate | cytosol | 5.3.1.12 | uxaC [b3092] | -
Tagaturonate reductase (reversible) | H+ + NADH + D-Tagaturonate + 0.508814 prot_pool → D-Altronate + NAD+ | cytosol | 1.1.1.58 | uxaB [b1521] | -
Altronate hydrolase | D-Altronate + 1.25663 prot_pool → 2-Dehydro-3-deoxy-D-gluconate + H2O | cytosol | 4.2.1.7 | uxaA [b3091] | -
2-dehydro-3-deoxygluconokinase | 2-Dehydro-3-deoxy-D-gluconate + ATP + 0.155163 prot_pool → 2-Dehydro-3-deoxy-D-gluconate 6-phosphate + ADP + H+ | cytosol | 2.7.1.45, 2.7.1.178 | kdgK [b3526] | -
Tagaturonate reductase | D-Altronate + NAD+ + 0.68125 prot_pool → H+ + NADH + D-Tagaturonate | cytosol | 1.1.1.58 | uxaB [b1521] | -
Galactonate dehydratase | D-Galactonate + 10.937 prot_pool → 2-Dehydro-3-deoxy-D-galactonate + H2O | cytosol | 4.2.1.140, 4.2.1.6 | dgoD [b4478] | -
2-dehydro-3-deoxygalactonokinase | 2-Dehydro-3-deoxy-D-galactonate + ATP + 1.61389 prot_pool → 2-Dehydro-3-deoxy-D-galactonate 6-phosphate + ADP + H+ | cytosol | 2.7.1.58, 2.7.1.178 | dgoK [b3693] | -
Aldose-1-epimerase | Beta D-Galactose [periplasm] + 0.000642929 prot_pool [cytosol] → D-Galactose [periplasm] | several | 5.1.3.3 | galM [b0756] | -
A-galactosidase (melibiose) | H2O + Melibiose + 0.0131878 prot_pool → D-Galactose + D-Glucose | cytosol | 3.2.1.22 | melA [b4119] | -
Glucarate dehydratase | D-Glucarate + 0.451835 prot_pool → 5-Dehydro-4-deoxy-D-glucarate + H2O | cytosol | 4.2.1.40 | gudX [b2788] or gudD [b2787] | -
Hydroxyphenylacetyl-CoA thioesterase | 3,4-dihydroxyphenylacetyl-CoA + H2O + 0.452698 prot_pool → 3-4-Dihydroxyphenylacetate + CoA + H+ | cytosol | - | paaI [b1396] | -
3-phosphohydroxypyruvate phosphatase | 3-Phosphohydroxypyruvate + H2O + 7.08004 prot_pool → Hydroxypyruvate + Phosphate | cytosol | - | nudL [b1813] | -
B-galactosidase | H2O + Lactose + 0.0521877 prot_pool → D-Galactose + D-Glucose | cytosol | 3.2.1.23, 3.2.1.108 | lacZ [b0344] | -
B-galactosidase | H2O [periplasm] + Lactose [periplasm] + 0.00367989 prot_pool [cytosol] → D-Galactose [periplasm] + D-Glucose [periplasm] | several | 3.2.1.23, 3.2.1.108 | bglX [b2132] | -
Lyxose isomerase | L-Lyxose + 0.342584 prot_pool → L-Xylulose | cytosol | 5.3.1.- | rhaA [b3903] | -
L-xylulokinase | ATP + L-Xylulose + 0.93432 prot_pool → ADP + H+ + L-Xylulose 5-phosphate | cytosol | 2.7.1.53 | araB [b0063] or lyxK [b3580] | -
Malate decarboxylating oxidoreductase (decarboxylating) | D-Malate + NAD+ + 0.201341 prot_pool → CO2 + NADH + Pyruvate | cytosol | 1.1.1.83 | dmlA [b1800] | -
2-O-alpha-mannosyl-6-phosphate-D-glycerate hydrolase | H2O + 2(alpha-D-Mannosyl-6-phosphate)-D-glycerate + 5.29997 prot_pool → (R)-Glycerate + D-Mannose 6-phosphate | cytosol | 3.2.1.170 | mngB [b0732] | -
1-O-Methyl-Beta-D-glucuronidase | H2O + 1-O-methyl-Beta-D-glucuronate + 0.0126754 prot_pool → D-Glucuronate + Methanol | cytosol | - | uidA [b1617] | -
Glucuronate isomerase (D-glucuronate) | D-Glucuronate + 0.0765122 prot_pool → D-Fructuronate | cytosol | 5.3.1.12 | uxaC [b3092] | -
Glucuronate isomerase (D-glucuronate) (reversible) | D-Fructuronate + 0.0765122 prot_pool → D-Glucuronate | cytosol | 5.3.1.12 | uxaC [b3092] | -
Myo-Inositol:oxygen oxidoreductase (reversible) | D-Glucuronate + H2O + H+ + 2.35319 prot_pool → Myo-Inositol + O2 | cytosol | 1.13.99.1 | yhiJ [b3488] | -
Myo-Inositol:oxygen oxidoreductase | Myo-Inositol + O2 + 92.8415 prot_pool → D-Glucuronate + H2O + H+ | cytosol | 1.13.99.1 | yhiJ [b3488] | -
Mannonate oxidoreductase (reversible) | D-Fructuronate + H+ + NADH + 0.631218 prot_pool → D-Mannonate + NAD+ | cytosol | 1.1.1.57 | uxuB [b4323] | -
Mannonate oxidoreductase | D-Mannonate + NAD+ + 0.816003 prot_pool → D-Fructuronate + H+ + NADH | cytosol | 1.1.1.57 | uxuB [b4323] | -
D-mannonate hydrolyase | D-Mannonate + 15.3765 prot_pool → 2-Dehydro-3-deoxy-D-gluconate + H2O | cytosol | 4.2.1.8 | uxuA [b4322] | -
2-Oxobutanoate formate lyase | 2-Oxobutanoate + CoA + 2.46443 prot_pool → Formate + Propanoyl-CoA | cytosol | 2.3.1.54 | ((pflA [b0902] and pflB [b0903]) and grcA [b2579]) or (pflA [b0902] and pflB [b0903]) or (pflA [b0902] and tdcE [b3114]) | -
Formyl-CoA Transferase (reversible) | Formate + Oxalyl-CoA + 2.546 prot_pool → Formyl-CoA(4-) + Oxalate | cytosol | 2.8.3.16 | frc [b2374] | -
Formyl-CoA Transferase | Formyl-CoA(4-) + Oxalate + 2.546 prot_pool → Formate + Oxalyl-CoA | cytosol | 2.8.3.16 | frc [b2374] | -
Oxalyl-CoA decarboxylase | H+ + Oxalyl-CoA + 0.277233 prot_pool → CO2 + Formyl-CoA(4-) | cytosol | 4.1.1.8 | oxc [b2373] | -
Phosphoglycolate phosphatase | 2-Phosphoglycolate + H2O + 0.0809368 prot_pool → Glycolate + Phosphate | cytosol | 3.1.3.18 | gph [b3385] | -
Glycolate oxidase | Glycolate + Ubiquinone-8 + 19.7586 prot_pool → Glyoxylate + Ubiquinol-8 | cytosol | - | glcD [b2979] and glcE [b4468] and glcF [b4467] | -
Glycolate oxidase | Glycolate + Menaquinone 8 + 19.7586 prot_pool → Glyoxylate + Menaquinol 8 | cytosol | - | glcD [b2979] and glcE [b4468] and glcF [b4467] | -
Glycolate oxidase | 2-Demethylmenaquinone 8 + Glycolate + 19.7586 prot_pool → 2-Demethylmenaquinol 8 + Glyoxylate | cytosol | - | glcD [b2979] and glcE [b4468] and glcF [b4467] | -
Phenylhydantoinase | Phenylhydantoin + H2O + 0.797478 prot_pool → Phenylureidoacetic acid | cytosol | - | hyuA [b2873] | -
Phytase (periplasm) | 6 H2O [periplasm] + Myo-Inositol hexakisphosphate [periplasm] + 0.00990662 prot_pool [cytosol] → Myo-Inositol [periplasm] + 6 Phosphate [periplasm] | several | - | appA [b0980] | -
Propane-1,2-diol:NADP+ 1-oxidoreductase | H+ + D-Lactaldehyde + NADPH + 0.168791 prot_pool → (R)-Propane-1,2-diol + NADP+ | cytosol | 1.1.1 | yahK [b0325] | -
Phenylpropanoate Dioxygenase | H+ + NADH + O2 + Phenylpropanoate + 0.229451 prot_pool → Cis-3-(3-carboxyethyl)-3,5-cyclohexadiene-1,2-diol + NAD+ | cytosol | 1.14.12.19 | hcaD [b2542] and hcaE [b2538] and hcaC [b2540] and hcaF [b2539] | -
2,3-dihydroxyphenylpropionate dehydrogenase | Cis-3-(3-carboxyethyl)-3,5-cyclohexadiene-1,2-diol + NAD+ + 2.77829 prot_pool → 3-(2,3-Dihydroxyphenyl)propanoate + H+ + NADH | cytosol | 1.3.1.87 | hcaB [b2541] | -
Ribose 5-phosphate phosphatase | H2O [periplasm] + Alpha-D-Ribose 5-phosphate [periplasm] + 0.0363308 prot_pool [cytosol] → Phosphate [periplasm] + D-Ribose [periplasm] | several | - | aphA [b4055] or phoA [b0383] | -
Sulfoquinovosidase | H2O + 1-(?-D-sulfoquinovosyl)glycerol + 1.50107 prot_pool → Glycerol + Sulphoquinovose | cytosol | - | yihQ [b3878] | -
Sulfoquinovose isomerase | Sulphoquinovose + 0.00146398 prot_pool → 6-deoxy-6-sulphofructose | cytosol | - | yihS [b3880] | -
6-deoxy-6-sulfofructose kinase | ATP + 6-deoxy-6-sulphofructose + 0.000945637 prot_pool → ADP + H+ + 6-deoxy-6-sulphofructose 1-phosphate | cytosol | - | yihV [b3883] | -
6-deoxy-6-sulfofructose-1-phosphate aldolase | 6-deoxy-6-sulphofructose 1-phosphate + 0.0170521 prot_pool → Dihydroxyacetone phosphate + Sulpholactaldehyde | cytosol | - | yihT [b3881] | -
3-sulfolactaldehyde reductase | H+ + NADH + Sulpholactaldehyde + 0.403497 prot_pool → 2,3-Dihydroxypropane-1-sulfonate + NAD+ | cytosol | - | yihU [b3882] | -
L(+)-tartrate dehydratase | L-tartrate + 0.0816578 prot_pool → H2O + Oxaloacetate | cytosol | 4.2.1.32 | ttdB [b3062] and ttdA [b3061] | -
Taurine dioxygenase | 2-Oxoglutarate + O2 + Taurine + 10.9125 prot_pool → Aminoacetaldehyde + CO2 + H+ + Sulfite + Succinate | cytosol | 1.14.11.17 | tauD [b0368] | -
Alpha,alpha-trehalase (periplasm) | H2O [periplasm] + Trehalose [periplasm] + 0.0888289 prot_pool [cytosol] → 2 D-Glucose [periplasm] | several | 3.2.1.28 | treA [b1197] | -
UDP-N-acetyl-D-galactosamine pyrophosphohydrolase (periplasm) | H2O [periplasm] + UDP-N-acetyl-D-galactosamine [periplasm] + 0.0113241 prot_pool [cytosol] → N-Acetyl-D-galactosamine 1-phosphate [periplasm] + 2 H+ [periplasm] + UMP [periplasm] | several | 3.6.1.45 | ushA [b0480] | -
N-acetyl-D-galactosamine 1-phosphatase (periplasm) | N-Acetyl-D-galactosamine 1-phosphate + H2O → N-Acetyl-D-galactosamine + Phosphate | periplasm | 3.1.3.10 | - | -
UDP-N-acetyl-D-glucosamine pyrophosphohydrolase (periplasm) | H2O [periplasm] + UDP-N-acetyl-D-glucosamine [periplasm] + 0.0113241 prot_pool [cytosol] → N-Acetyl-D-glucosamine 1-phosphate [periplasm] + 2 H+ [periplasm] + UMP [periplasm] | several | 3.6.1.45 | ushA [b0480] | -
N-acetyl-D-glucosamine 1-phosphatase (periplasm) | N-Acetyl-D-glucosamine 1-phosphate + H2O → N-Acetyl-D-glucosamine + Phosphate | periplasm | 3.1.3.10 | - | -
UDPgalactose pyrophosphohydrolase | H2O [periplasm] + UDPgalactose [periplasm] + 0.0113241 prot_pool [cytosol] → Alpha-D-Galactose 1-phosphate [periplasm] + 2 H+ [periplasm] + UMP [periplasm] | several | 3.6.1.45 | ushA [b0480] | -
D-galactose 1-phosphatase | Alpha-D-Galactose 1-phosphate [periplasm] + H2O [periplasm] + 0.971909 prot_pool [cytosol] → D-Galactose [periplasm] + Phosphate [periplasm] | several | 3.1.3.94 | agp [b1002] | -
UDPglucose pyrophosphohydrolase | H2O [periplasm] + UDPglucose [periplasm] + 0.0113241 prot_pool [cytosol] → D-Glucose 1-phosphate [periplasm] + 2 H+ [periplasm] + UMP [periplasm] | several | 3.6.1.8, 3.6.1.45, 3.6.1.9 | ushA [b0480] | -
UDP-D-glucuronate pyrophosphohydrolase (periplasm) | H2O [periplasm] + UDP-D-glucuronate [periplasm] + 0.0113241 prot_pool [cytosol] → D-Glucuronate 1-phosphate [periplasm] + 2 H+ [periplasm] + UMP [periplasm] | several | - | ushA [b0480] | -
Glucuronate 1-phosphate phosphatase (periplasm) | D-Glucuronate 1-phosphate + H2O → D-Glucuronate + Phosphate | periplasm | - | - | -
Ureidoglycolate dehydrogenase | NAD+ + (-)-Ureidoglycolate + 0.16904 prot_pool → H+ + NADH + Oxalureate | cytosol | 1.1.1.154, 1.1.1.350 | allD [b0517] | -
Uridine hydrolase | H2O + Uridine + 0.833615 prot_pool → D-Ribose + Uracil | cytosol | 3.2.2.3 | rihB [b2162] or rihA [b0651] or rihC [b0030] | -
1,3-propanediol dehydrogenase | 3-Hydroxypropanal + H+ + NADPH + 0.187098 prot_pool → 1,3-Propanediol + NADP+ | cytosol | - | yqhD [b3011] | -
1,3-propanediol dehydrogenase (reversible) | 1,3-Propanediol + NADP+ + 0.187098 prot_pool → 3-Hydroxypropanal + H+ + NADPH | cytosol | - | yqhD [b3011] | -
3-Hydroxypropanal Dehydrogenase | 3-Hydroxypropanal + H2O + NAD+ + 0.519923 prot_pool → 3-Hydroxypropanoate + 2 H+ + NADH | cytosol | - | puuC [b1300] | -
Arabinose-5-phosphate isomerase | D-Ribulose 5-phosphate + 0.0370708 prot_pool → D-Arabinose 5-phosphate | cytosol | 5.3.1.13 | kdsD [b3197] or gutQ [b2708] | -
Arabinose-5-phosphate isomerase (reversible) | D-Arabinose 5-phosphate + 0.0433626 prot_pool → D-Ribulose 5-phosphate | cytosol | 5.3.1.13 | kdsD [b3197] or gutQ [b2708] | -
Ribulose-5-Phosphate Phosphatase | H2O + D-Ribulose 5-phosphate + 0.491624 prot_pool → Phosphate + D-Ribulose | cytosol | - | hxpA [b2293] | -
L-fucose isomerase (reversible) | D-Ribulose + 0.0435918 prot_pool → D Arabinose | cytosol | 5.3.1.3 | fucI [b2802] | -
L-fucose isomerase | D Arabinose + 0.0435918 prot_pool → D-Ribulose | cytosol | 5.3.1.3 | fucI [b2802] | -
Aldehyde dehydrogenase (phenylacetaldehyde, NAD) | H2O + NAD+ + Phenylacetaldehyde + 0.154095 prot_pool → 2 H+ + NADH + Phenylacetic acid | cytosol | 1.2.1.5, 1.2.1.39 | feaB [b1385] | -
Aldehyde dehydrogenase (phenylacetaldehyde, NAD) (reversible) | 2 H+ + NADH + Phenylacetic acid + 0.154095 prot_pool → H2O + NAD+ + Phenylacetaldehyde | cytosol | 1.2.1.5, 1.2.1.39 | feaB [b1385] | -
Phenylacetate-CoA ligase | ATP + CoA + Phenylacetic acid + 0.316971 prot_pool → AMP + Phenylacetyl-CoA + Diphosphate | cytosol | 6.2.1.30 | paaK [b1398] | -
Ring 1,2-phenylacetyl-CoA epoxidase (NADPH) | H+ + NADPH + O2 + Phenylacetyl-CoA + 2.9727 prot_pool → H2O + NADP+ + Ring 1,2-epoxyphenylacetyl-CoA | cytosol | - | paaD [b1391] and paaA [b1388] and paaE [b1392] and paaB [b1389] and paaC [b1390] | -
Ring 1,2-epoxyphenylacetyl-CoA isomerase (oxepin-CoA forming) | Ring 1,2-epoxyphenylacetyl-CoA + 0.125243 prot_pool → 2-oxepin-2(3H)-ylideneacetyl-CoA | cytosol | - | paaG [b1394] | -
Oxepin-CoA hydrolase/ 3-oxo-5,6-dehydrosuberyl-CoA semialdehyde dehydrogenase (NADP+) | 2-oxepin-2(3H)-ylideneacetyl-CoA + 2 H2O + NADP+ + 0.519964 prot_pool → 3-oxo-5,6-dehydrosuberyl-CoA + 2 H+ + NADPH | cytosol | - | paaZ [b1387] | -
3-oxo-5,6-dehydrosuberyl-CoA thiolase | 3-oxo-5,6-dehydrosuberyl-CoA + CoA + 0.211408 prot_pool → 2,3-dehydroadipyl-CoA + Acetyl-CoA | cytosol | 2.3.1.223 | paaJ [b1397] and paaG [b1394] | -
2,3-dehydroadipyl-CoA hydratase | 2,3-dehydroadipyl-CoA + H2O + 0.00111083 prot_pool → (3S)-3-Hydroxyadipyl-CoA | cytosol | 4.2.1.17 | paaF [b1393] | -
2,3-dehydroadipyl-CoA hydratase (reversible) | (3S)-3-Hydroxyadipyl-CoA + 0.00111083 prot_pool → 2,3-dehydroadipyl-CoA + H2O | cytosol | 4.2.1.17 | paaF [b1393] | -
3-hydroxyadipyl-CoA dehydrogenase (NAD+) | (3S)-3-Hydroxyadipyl-CoA + NAD+ + 0.15967 prot_pool → H+ + NADH + 3-Oxoadipyl-CoA | cytosol | 1.1.1.35, 1.1.1.157 | paaH [b1395] | -
3-hydroxyadipyl-CoA dehydrogenase (NAD+) (reversible) | H+ + NADH + 3-Oxoadipyl-CoA + 0.15967 prot_pool → (3S)-3-Hydroxyadipyl-CoA + NAD+ | cytosol | 1.1.1.35, 1.1.1.157 | paaH [b1395] | -
Ring 1,2-epoxyphenylacetyl-CoA isomerase (oxepin-CoA forming) (reversible) | 2-oxepin-2(3H)-ylideneacetyl-CoA + 2.166 prot_pool → Ring 1,2-epoxyphenylacetyl-CoA | cytosol | - | paaG [b1394] | -
Phenylacetyl-CoA thioesterase | H2O + Phenylacetyl-CoA + 0.421182 prot_pool → CoA + H+ + Phenylacetic acid | cytosol | - | paaI [b1396] | -
L-arabinose isomerase | L-Arabinose + 0.00425926 prot_pool → L-Ribulose | cytosol | 5.3.1.4, 5.3.1.5 | araA [b0062] | -
L-arabinose isomerase (reversible) | L-Ribulose + 0.064444 prot_pool → L-Arabinose | cytosol | 5.3.1.4, 5.3.1.5 | araA [b0062] | -
L-ribulokinase (L-ribulose) | ATP + L-Ribulose + 0.212115 prot_pool → ADP + H+ + L-Ribulose 5-phosphate | cytosol | 2.7.1.16 | araB [b0063] | -
Deoxyribose-phosphate aldolase | 2-Deoxy-D-ribose 5-phosphate + 0.241218 prot_pool → Acetaldehyde + Glyceraldehyde 3-phosphate | cytosol | 4.1.2.4 | deoC [b4381] | -
L-fucose isomerase | L-Fucose + 0.0435918 prot_pool → L-fuculose | cytosol | 5.3.1.3 | fucI [b2802] | -
L-fucose isomerase (reversible) | L-fuculose + 0.0435918 prot_pool → L-Fucose | cytosol | 5.3.1.3 | fucI [b2802] | -
L-fuculokinase | ATP + L-fuculose + 1.20805 prot_pool → ADP + L-Fuculose 1-phosphate + H+ | cytosol | 2.7.1.51 | fucK [b2803] | -
Fructoselysine 3-epimerase | Psicoselysine + 2.46379 prot_pool → Fructoselysine | cytosol | - | frlC [b4474] | -
Fructoselysine 3-epimerase (reversible) | Fructoselysine + 2.4366 prot_pool → Psicoselysine | cytosol | - | frlC [b4474] | -
Fructoselysine Kinase | ATP + Fructoselysine + 1.36218 prot_pool → ADP + Fructoselysine Phosphate + H+ | cytosol | - | frlD [b3374] | -
Gamma-glutamyl-gamma aminobutyric acid dehydrogenase | Gamma-glutamyl-gamma-butyraldehyde + H2O + NADP+ + 0.519923 prot_pool → Gamma-glutamyl-gamma aminobutyric acid + 2 H+ + NADPH | cytosol | 1.2.1.- | puuC [b1300] | -
Gamma-glutamyl-gamma aminobutyric acid dehydrogenase (reversible) | Gamma-glutamyl-gamma aminobutyric acid + 2 H+ + NADPH + 0.519923 prot_pool → Gamma-glutamyl-gamma-butyraldehyde + H2O + NADP+ | cytosol | 1.2.1.- | puuC [b1300] | -
Gamma-glutamyl-gamma-aminobutyric acid hydrolase | Gamma-glutamyl-gamma aminobutyric acid + H2O + 0.789625 prot_pool → 4-Aminobutanoate + L-Glutamate | cytosol | 3.5.1.94 | puuD [b1298] | -
Gamma glutamyl putrescine synthase | ATP + L-Glutamate + Putrescine + 2.48677 prot_pool → ADP + Gamma-glutamyl-putrescine + H+ + Phosphate | cytosol | 6.3.1.11 | puuA [b1297] | -
Gamma glutamyl putrescine oxidase | Gamma-glutamyl-putrescine + H2O + O2 + 0.696165 prot_pool → Gamma-glutamyl-gamma-butyraldehyde + Hydrogen peroxide + Ammonium | cytosol | - | puuB [b1301] | -
Galactitol-1-phosphate dehydrogenase | Galactitol 1-phosphate + NAD+ + 0.069308 prot_pool → H+ + NADH + D-Tagatose 6-phosphate | cytosol | 1.1.1.251 | gatD [b2091] | -
Galactitol-1-phosphate dehydrogenase (reversible) | H+ + NADH + D-Tagatose 6-phosphate + 0.146504 prot_pool → Galactitol 1-phosphate + NAD+ | cytosol | 1.1.1.251 | gatD [b2091] | -
Phosphofructokinase | ATP + D-Tagatose 6-phosphate + 0.156102 prot_pool → ADP + H+ + D-Tagatose 1,6-biphosphate | cytosol | 2.7.1.11, 2.7.1.144, 2.7.1.56 | pfkA [b3916] | -
Phosphopentomutase 2 (deoxyribose) | 2-Deoxy-D-ribose 1-phosphate + 0.0712428 prot_pool → 2-Deoxy-D-ribose 5-phosphate | cytosol | 5.4.2.7 | deoB [b4383] | -
Phosphopentomutase 2 (deoxyribose) (reversible) | 2-Deoxy-D-ribose 5-phosphate + 0.113212 prot_pool → 2-Deoxy-D-ribose 1-phosphate | cytosol | 5.4.2.7 | deoB [b4383] | -
L-rhamnose isomerase | L-Rhamnose + 0.0350557 prot_pool → L-Rhamnulose | cytosol | 5.3.1.14 | rhaA [b3903] | -
L-rhamnose isomerase (reversible) | L-Rhamnulose + 0.0076359 prot_pool → L-Rhamnose | cytosol | 5.3.1.14 | rhaA [b3903] | -
Rhamnulokinase | ATP + L-Rhamnulose + 0.613539 prot_pool → ADP + H+ + L-Rhamnulose 1-phosphate | cytosol | 2.7.1.5 | rhaB [b3904] | -
Xylose isomerase | D-Xylose + 2.76344 prot_pool → D-Xylulose | cytosol | 5.3.1.5 | xylA [b3565] | -
Xylose isomerase (reversible) | D-Xylulose + 2.76344 prot_pool → D-Xylose | cytosol | 5.3.1.5 | xylA [b3565] | -
Xylulokinase | ATP + D-Xylulose + 0.00257109 prot_pool → ADP + H+ + D-Xylulose 5-phosphate | cytosol | 2.7.1.17 | araB [b0063] or xylB [b3564] | -

Subsystem: Alternate Carbon Metabolism